NAD metabolism in Streptococcus pneumoniae 2071004
Subsystem of AGORA2 Streptococcus pneumoniae 2071004, a genome-scale metabolic model of Streptococcus pneumoniae 2071004, version 2.01. It holds 11 reactions and 9 genes.

1. NAD Kinase, EC 2.7.1.23
   ATP + NAD+ -> ADP + H+ + NADP+  (cytosol)
   Genes: AMCSP07_RS08255
   Rhea 18632; KEGG R00104; MetaNetX MNXR101882

2. NAD kinase (dTTP), EC 2.7.1.23
   dTTP + NAD+ -> dTDP + H+ + NADP+  (cytosol)
   Genes: AMCSP07_RS08255
   MetaNetX MNXR94325

3. Nicotinate-Nucleotide Diphosphorylase (Carboxylating), EC 2.4.2.19
   2 H+ + 5-Phospho-alpha-D-ribose 1-diphosphate + quinolinate(2-) -> CO2 + Nicotinate D-ribonucleotide + Diphosphate  (cytosol)
   Genes: 914135.3.1922.peg
   Rhea 12736; KEGG R03348; MetaNetX MNXR101980

4. Nicotinate-Nucleotide Adenylyltransferase, EC 2.7.7.1, 2.7.7.18
   ATP + H+ + Nicotinate D-ribonucleotide -> Deamino-NAD+ + Diphosphate  (cytosol)
   Genes: 914135.3.1651_4.peg
   Rhea 22863; KEGG R03005; MetaNetX MNXR101978

5. NAD synthase (nh3), EC 6.3.1.5, 6.3.5.1
   ATP + Deamino-NAD+ + Ammonium -> AMP + H+ + NAD+ + Diphosphate  (cytosol)
   Genes: 914135.3.1334.peg
   Rhea 21191; KEGG R00189; MetaNetX MNXR101897

6. Nicotinate-nucleotide dimethylbenzimidazole phosphoribosyltransferase, EC 2.4.2.21
   5,6-Dimethylbenzimidazole + Nicotinate D-ribonucleotide -> N1-(5-Phospho-alpha-D-ribosyl)-5,6-dimethylbenzimidazole + H+ + Nicotinate  (cytosol)
   MetaNetX MNXR3837

7. NAPRTase, EC 2.4.2.11
   H+ + Nicotinate + 5-Phospho-alpha-D-ribose 1-diphosphate -> Nicotinate D-ribonucleotide + Diphosphate  (cytosol)
   Genes: AMCSP07_RS09605
   MetaNetX MNXR101910

8. nucleotide phosphatase, EC 2.4.2.1
   H+ + Nicotinate + alpha-D-Ribose 1-phosphate <-> Nicotinate D-ribonucleoside + phosphate  (cytosol)
   Genes: AMCSP07_RS07030 or AMCSP07_RS07010
   MetaNetX MNXR3856

9. NADH peroxidase
   Hydrogen peroxide + H+ + NADH -> 2 H2O + NAD+  (cytosol)
   Genes: AMCSP07_RS09835

10. Purine-Nucleoside Phosphorylase, EC 2.4.2.-, 2.4.2.1
   phosphate + N-Ribosylnicotinamide <-> H+ + Nicotinamide + alpha-D-Ribose 1-phosphate  (cytosol)
   Genes: (AMCSP07_RS07030 or AMCSP07_RS07010) or AMCSP07_RS07010
   KEGG R02294; MetaNetX MNXR103048

11. nicotinamidase, EC 3.5.1.19
   H2O + Nicotinamide -> Nicotinate + Ammonium  (cytosol)
   Genes: AMCSP07_RS10385
   MetaNetX MNXR83458